MAG4 (Sahak212/metabolic_models): IMPSYN-HIGH-HCO3
Organism: an organism or community that the file does not name
6 reactions and 4 genes.

1. N6-(1,2-dicarboxyethyl)AMP AMP-lyase (fumarate-forming) (rxn00800_c0), EC 4.3.2.2
   Adenylosuccinate <=> AMP + Fumarate  (cytosol)
   Genes: contig_4_1081825_1080533

2. 1-(5'-Phosphoribosyl)-5-amino-4-(N-succinocarboxamide)-imidazole AMP-lyase (rxn03136_c0), EC 4.3.2.2
   SAICAR <=> H+ + Fumarate + AICAR  (cytosol)
   Genes: contig_4_1081825_1080533

3. 10-Formyltetrahydrofolate:5'-phosphoribosyl-5-amino-4-imidazolecarboxamide formyltransferase (rxn03137_c0), EC 2.1.2.3
   10-Formyltetrahydrofolate + AICAR <=> Tetrahydrofolate + FAICAR  (cytosol)
   Genes: contig_4_1077577_1076045

4. IMP 1,2-hydrolase (decyclizing) (rxn00832_c0), EC 3.5.4.10
   H2O + IMP <=> FAICAR  (cytosol)
   Genes: contig_4_1077577_1076045

5. NCAIR synthetase and NCAIR mutase (rxn05229_c0)
   ATP + H2CO3 + AIR => Phosphate + H+ + ADP + 5'-Phosphoribosyl-4-carboxy-5-aminoimidazole  (cytosol)
   Genes: contig_4_1152890_1152141

6. 1-(5-Phosphoribosyl)-5-amino-4-carboxyimidazole:L-aspartate ligase (ADP-forming) (rxn03147_c0), EC 6.3.2.6
   ATP + L-Aspartate + 5'-Phosphoribosyl-4-carboxy-5-aminoimidazole => Phosphate + H+ + ADP + SAICAR  (cytosol)
   Genes: contig_4_1080276_1079569

Genes: contig_4_1081825_1080533, contig_4_1077577_1076045, contig_4_1080276_1079569, contig_4_1152890_1152141